pyridoxal 5'-phosphate biosynthesis I in an organism or community that the file does not name
Subsystem of filtered-Reactions.tbl (DriesClose/Validation-PaRMMoSaHN), a genome-scale metabolic model of an organism or community that the file does not name. It holds 4 reactions and 3 genes.

- H2O + NAD + D-Erythrose4-phosphate <-> 2 H+ + NADH + 4-Phosphoerythronate in the cytosol. D-erythrose 4-phosphate:NAD+ oxidoreductase (EC 1.2.1.72), encoded by HFBJIN_03250.
- 2-Oxoglutarate + phosphoserine <-> L-Glutamate + 3-Phosphonooxypyruvate in the cytosol. 3-Phosphoserine:2-oxoglutarate aminotransferase (EC 2.6.1.52), encoded by HFBJIN_00425.
- 2-Oxoglutarate + 4-(Phosphonooxy)-threonine <-> L-Glutamate + 2-Oxo-3-hydroxy-4-phosphobutanoate in the cytosol. O-Phospho-4-hydroxy-L-threonine:2-oxoglutarate aminotransferase (EC 2.6.1.52), encoded by HFBJIN_00425.
- H+ + Pyruvate + Glyceraldehyde3-phosphate -> CO2 + 1-deoxy-D-xylulose5-phosphate in the cytosol. 1-Deoxy-D-xylulose-5-phosphate pyruvate-lyase (carboxylating) (EC 2.2.1.7, 4.1.3.37), encoded by HFBJIN_08795.